Pathway: C5-Branched dibasic acid metabolism - Enterobacter sp. JBIWA008
KEGG pathway env00660
Organism: Enterobacter sp. JBIWA008 (Prokaryotes > Bacteria > Enterobacteria > Enterobacter)
Genes are placed on KEGG's reference pathway by orthology. The organism may not use every step.
Only part of this genome's gene assignments is listed here.
Class: Metabolism > Carbohydrate metabolism

## Isoleucine biosynthesis, pyruvate => 2-oxobutanoate (module M00535, partly present)
Step 1: Pyruvate => (R)-2-Methylmalate. Reaction R07399.
Step 2: (R)-2-Methylmalate <=> 2-Methylmaleate. (R)-2-Methylmalate <=> 2-Methylmaleate + H2O (R03896, EC 4.2.1.35). Catalysed by 3-isopropylmalate/(R)-2-methylmalate dehydratase large subunit: leuC (KGP24_03725); 3-isopropylmalate/(R)-2-methylmalate dehydratase small subunit: leuD (KGP24_03720).
Step 3: 2-Methylmaleate <=> D-erythro-3-Methylmalate. 2-Methylmaleate + H2O <=> D-erythro-3-Methylmalate (R03898, EC 4.2.1.35). Catalysed by 3-isopropylmalate/(R)-2-methylmalate dehydratase large subunit: leuC; 3-isopropylmalate/(R)-2-methylmalate dehydratase small subunit: leuD.
Step 4: D-erythro-3-Methylmalate <=> 2-Oxobutanoate. 2-Oxobutanoate + CO2 + NADH + H+ <=> D-erythro-3-Methylmalate + NAD+ (R00994, EC 1.1.1.85). Catalysed by 3-isopropylmalate dehydrogenase: leuB (KGP24_03730).

## Further reactions
* Pyruvate => (S)-2-Acetolactate. (S)-2-Acetolactate + CO2 <=> 2 Pyruvate (R00226, EC 2.2.1.6). Catalysed by acetolactate synthase I/II/III large subunit: ilvB (KGP24_00160), ilvI (KGP24_03750); acetolactate synthase I/III small subunit: ilvN (KGP24_00165), ilvN (KGP24_03755); acetolactate synthase II small subunit: ilvM (KGP24_22450).
* Itaconate <=> Itaconyl-CoA. ATP + Itaconate + CoA <=> ADP + Orthophosphate + Itaconyl-CoA (R02404, EC 6.2.1.5). Catalysed by succinyl-CoA synthetase alpha subunit: sucD (KGP24_06845); succinyl-CoA synthetase beta subunit: sucC (KGP24_06840).
